A KEGG organism pathway
Organism: Ralstonia solanacearum CMR15 (Prokaryotes > Bacteria > Betaproteobacteria > Ralstonia)
Derived from the reference map by orthology, which does not show that the pathway is active here.

Reactions:
UDP-glucose => UDP-glucuronate. UDP-glucose + H2O + 2 NAD+ <=> UDP-glucuronate + 2 NADH + 2 H+ (R00286, EC 1.1.1.22). Catalysed by UDPglucose 6-dehydrogenase: ugd (CMR15_20030).
D-Glucuronolactone <=> D-Glucarate. D-Glucuronolactone + NAD+ + 2 H2O <=> D-Glucarate + NADH + H+ (R02957, EC 1.2.1.3). Catalysed by aldehyde dehydrogenase (NAD+): CMR15_11027, CMR15_20665, betB (CMR15_mp20125).
D-Glucarate <=> 5-Dehydro-4-deoxy-D-glucarate. D-Glucarate <=> 5-Dehydro-4-deoxy-D-glucarate + H2O (R02752, EC 4.2.1.40). Catalysed by glucarate dehydratase: gudD (CMR15_20198), gudD (CMR15_mp10805).
5-Dehydro-4-deoxy-D-glucarate <=> 2,5-Dioxopentanoate. 5-Dehydro-4-deoxy-D-glucarate <=> 2,5-Dioxopentanoate + H2O + CO2 (R02279, EC 4.2.1.41). Catalysed by 5-dehydro-4-deoxyglucarate dehydratase: kdgD (CMR15_mp10802).
2,5-Dioxopentanoate <=> 2-Oxoglutarate. 2,5-Dioxopentanoate + NADP+ + H2O <=> 2-Oxoglutarate + NADPH + H+ (R00264, EC 1.2.1.26, 1.2.1.3). Catalysed by aldehyde dehydrogenase (NAD+): CMR15_11027, CMR15_20665, betB; 2,5-dioxopentanoate dehydrogenase: aldH (CMR15_mp10803).
D-Glucarate <=> 2-Dehydro-3-deoxy-D-glucarate. D-Glucarate <=> 2-Dehydro-3-deoxy-D-glucarate + H2O (R08056, EC 4.2.1.40). Catalysed by glucarate dehydratase: gudD.
D-Galacturonate => D-Galactaro-1,5-lactone. D-Galacturonate + NAD+ <=> D-Galactaro-1,5-lactone + NADH + H+ (R10841, EC 1.1.1.203). Catalysed by uronate dehydrogenase: CMR15_mp10807.
L-Arabinono-1,4-lactone <=> L-Arabinonate. L-Arabinono-1,4-lactone + H2O <=> L-Arabinonate (R02526, EC 3.1.1.15). Catalysed by L-arabinonolactonase: CMR15_10659.
D-Galactarate <=> 5-Dehydro-4-deoxy-D-glucarate. D-Galactarate <=> 5-Dehydro-4-deoxy-D-glucarate + H2O (R05608, EC 4.2.1.42). Catalysed by galactarate dehydratase: garD (CMR15_mp10806).

This pathway is Ascorbate and aldarate metabolism - Ralstonia solanacearum CMR15.
KEGG pathway rsm00053
Class: Metabolism > Carbohydrate metabolism
